One subsystem of 259063.0 (lanl/friendlyNets), a genome-scale metabolic model of Anaerocolumna jejuensis: 11 reactions and 9 genes.
The model file names no subsystems; reactions are grouped by the subsystem or pathway that their identifiers have in BiGG, VMH, KEGG or MetaCyc, so a group may be only a fragment of its pathway.

- 2-C-methyl-D-erythritol4-phosphate + NADP ⇌ 1-deoxy-D-xylulose5-phosphate + NADPH + H+ in the cytosol. 1-Deoxy-D-xylulose-5-phosphate isomeroreductase (EC 1.1.1.267), encoded by SHJ98573.1.
- CTP + 2-C-methyl-D-erythritol4-phosphate → PPi + 4--cytidine5-diphospho-2-C-methyl-D-erythritol in the cytosol. CTP: 2-C-Methyl-D-erythritol 4-phosphate cytidylyltransferase (EC 2.7.7.60), encoded by SHL81782.1.
- 4--cytidine5-diphospho-2-C-methyl-D-erythritol + ATP → ADP + H+ + 2-phospho-4--cytidine5-diphospho-2-C-methyl-D-erythritol in the cytosol. ATP:4-(Cytidine 5'-diphospho)-2-C-methyl-D-erythritol 2-phosphotransferase (EC 2.7.1.148), encoded by SHK38138.1.
- 2-phospho-4--cytidine5-diphospho-2-C-methyl-D-erythritol ⇌ 2-C-methyl-D-erythritol2-4-cyclodiphosphate + CMP in the cytosol. 2-Phospho-4-(cytidine 5'-diphospho)-2-C-methyl-D-erythritol CMP-lyase (cyclizing) (EC 4.6.1.12), encoded by SHL34640.1.
- 2 H+ + 2-C-methyl-D-erythritol2-4-cyclodiphosphate + 2 Reducedferredoxin → H2O + 1-Hydroxy-2-methyl-2-butenyl 4-diphosphate + 2 Oxidizedferredoxin in the cytosol. (E)-4-hydroxy-3-methylbut-2-en-1-yl-diphosphate:oxidized ferredoxinoxidoreductase (hydrating) (EC 1.17.7.1), no gene assigned.
- 1-Hydroxy-2-methyl-2-butenyl 4-diphosphate + NADH + H+ → DMAPP + H2O + NAD in the cytosol. 1-hydroxy-2-methyl-2-(E)-butenyl 4-diphosphate reductase (dmpp) (EC 1.17.1.2), encoded by SHJ53676.1.
- Isopentenyldiphosphate + DMAPP → PPi + H+ + Geranyldiphosphate in the cytosol. Dimethylallyl-diphosphate:isopentenyl-diphosphate (EC 2.5.1.1), no gene assigned.
- Geranyldiphosphate + Isopentenyldiphosphate → PPi + H+ + Farnesyldiphosphate in the cytosol. Geranyl-diphosphate:isopentenyl-diphosphate geranyltrans-transferase (EC 2.5.1.10), encoded by SHJ83562.1.
- 4 Isopentenyldiphosphate + Farnesyldiphosphate → 4 PPi + 4 H+ + all-trans-Heptaprenyl diphosphate in the cytosol. (2E,6E)-farnesyl-diphosphate:isopentenyl-diphosphate farnesyltranstransferase (adding 4 isopentenyl units) (EC 2.5.1.30), encoded by SHL47576.1 or SHL48030.1 or SHL47707.1.
- NADPH + H+ + 1-Hydroxy-2-methyl-2-butenyl 4-diphosphate → H2O + NADP + Isopentenyldiphosphate in the cytosol. isopentenyl-diphosphate:NAD(P)+ oxidoreductase (EC 1.17.1.2), encoded by SHJ53676.1.
- 7 Isopentenyldiphosphate + trans,trans,cis-Geranylgeranyl diphosphate → 7 PPi + 7 H+ + Bactoprenyl diphosphate in the cytosol. (2E,6E)-farnesyl-diphosphate:isopentenyl-diphosphate cistransferase (adding 8 isopentenyl units) (EC 2.5.1.31), no gene assigned.

Genes: SHJ98573.1, SHL34640.1, SHK38138.1, SHJ53676.1, SHL81782.1, SHJ83562.1, SHL47576.1, SHL48030.1, SHL47707.1

Subsystem: Terpenoid backbone biosynthesis